One subsystem of AGORA2 Escherichia coli P0304777 7, a genome-scale metabolic model of Escherichia coli P0304777 7, version 2.01: 16 reactions and 16 genes.

1. 3-Hydroxyphenylacetate,NADH:oxygen oxidoreductase (3-hydroxylating), EC 1.14.13.3
   3-Hydroxyphenylacetate + H+ + NADH + O2 → (3,4-dihydroxyphenyl)acetate + H2O + NAD+  (cytosol)
   Genes: ECP03047777_RS01900

2. 3,4-dihydroxyphenylacetate 2,3-dioxygenase, EC 1.13.11.15
   (3,4-dihydroxyphenyl)acetate + O2 → 5-Carboxymethyl-2-hydroxymuconate semialdehyde + H+  (cytosol)
   Genes: ECP03047777_RS01870

3. 4 carboxy 2 hydroxymuconate 6 semialdehyde dehydrogenase, EC 1.1.1.312
   5-Carboxymethyl-2-hydroxymuconate semialdehyde + H2O + NAD+ → 5-Carboxymethyl-2-hydroxymuconate + 2 H+ + NADH  (cytosol)
   Genes: ECP03047777_RS01865

4. 5 carboxymethyl 2 hydroxymuconate delta isomerase, EC 5.3.3.10
   5-Carboxymethyl-2-hydroxymuconate ⇌ 5-Carboxy-2-oxohept-3-enedioate  (cytosol)
   Genes: ECP03047777_RS01875

5. 5 carboxy 2 oxohept 3 enedioate decarboxylation, EC 4.1.1.68
   5-Carboxy-2-oxohept-3-enedioate + H+ → 2-Hydroxyhepta-2-4-dienedioate + CO2  (cytosol)
   Genes: ECP03047777_RS01860

6. 2-hydroxyhepta-2,4-diene-1,7-dioate isomerase, EC 4.1.1.68
   2-Hydroxyhepta-2-4-dienedioate ⇌ 2-Oxohept-3-ene-1,7-dioate  (cytosol)
   Genes: ECP03047777_RS01860

7. 2-oxo-hept-3-ene-1,7-dioate hydratase, EC 4.2.1.-
   2-Oxohept-3-ene-1,7-dioate + H2O → 2,4-Dihydroxyhept-2-enedioate  (cytosol)
   Genes: ECP03047777_RS01880

8. 2,4-dihydroxyhept-2-ene-1,7-dioic acid aldolase, EC 4.1.2.52
   2,4-Dihydroxyhept-2-enedioate → Pyruvate + Succinic semialdehyde  (cytosol)
   Genes: ECP03047777_RS01885

9. 4-hydroxyphenylacetate,nadh[c]:oxygen oxidoreductase (3-hydroxylating), EC 1.14.13.3
   4-hydroxyphenylacetate + H+ + NADH + O2 → (3,4-dihydroxyphenyl)acetate + H2O + NAD+  (cytosol)
   Genes: ECP03047777_RS01900

10. Arogenate dehydrogenase (NAD+), EC 1.3.1.43
   L-Arogenate + NAD+ ⇌ CO2 + NADH + L-tyrosine  (cytosol)
   Genes: 1116168.3.2755_10_23.peg

11. 2-iminoacetate synthase
   S-Adenosyl-L-methionine + NADPH + L-tyrosine ⇌ 5-Deoxyadenosine + H+ + Iminoglycine + L-methionine + NADP+ + p-Cresol  (cytosol)
   Genes: 1116168.3.4255.peg

12. Tyrosine Transaminase, EC 2.6.1.1, 2.6.1.5, 2.6.1.57, 2.6.1.9
   2-Oxoglutarate + L-tyrosine ⇌ 3-(4-hydroxyphenyl)pyruvate + L-glutamate  (cytosol)
   Genes: 1116168.3.2077_20.peg or 1116168.3.4335_16.peg or 1116168.3.4666_21.peg or 1116168.3.992_21.peg

13. 4-Hydroxyphenylpyruvate:Oxygen Oxidoreductase, EC 1.13.11.27
   3-(4-hydroxyphenyl)pyruvate + O2 → CO2 + homogentisate  (cytosol)
   Genes: ECP03047777_RS02675

14. prephenate dehydrogenase, EC 1.3.1.12
   NAD+ + Prephenate → 3-(4-hydroxyphenyl)pyruvate + CO2 + NADH  (cytosol)
   Genes: 1116168.3.2755_10_23.peg

15. PrephenateNADP+ oxidoreductase(decarboxylating), EC 1.3.1.13
   NADP+ + Prephenate → 3-(4-hydroxyphenyl)pyruvate + CO2 + NADPH  (cytosol)
   Genes: ECP03047777_RS10775

16. Tyramine:Oxygen Oxidoreductase (Deaminating) (Flavin-Containing) (Cytosol), EC 1.4.3.21, 1.4.3.4, 1.4.9.2, 1.4.99.4
   H2O + O2 + Tyramine → (4-hydroxyphenyl)acetaldehyde + Hydrogen peroxide + Ammonium  (cytosol)
   Genes: ECP03047777_RS16870

Genes: 1116168.3.4255.peg, ECP03047777_RS02675, ECP03047777_RS01900, ECP03047777_RS01865, ECP03047777_RS01860, ECP03047777_RS01875, ECP03047777_RS01885, ECP03047777_RS01870, 1116168.3.2755_10_23.peg, ECP03047777_RS01880, ECP03047777_RS10775, ECP03047777_RS16870, 1116168.3.2077_20.peg, 1116168.3.4335_16.peg, 1116168.3.4666_21.peg, 1116168.3.992_21.peg

Subsystem: Tyrosine metabolism